# Biosynthesis of secondary metabolites - Rhodococcus sp. DN22 (part 2 of 2)
KEGG pathway rhoo01110
Organism: Rhodococcus sp. DN22 (Prokaryotes > Bacteria > Actinomycetota > Rhodococcus)
Projected from a reference pathway through KEGG orthologs, so not all of it need apply to this organism.
Only part of this genome's gene assignments is listed here.

Further reactions
* Acetyl-CoA <=> Malonyl-CoA. ATP + Acetyl-CoA + HCO3- <=> ADP + Orthophosphate + Malonyl-CoA (R00742, EC 6.4.1.2). Catalysed by acetyl-CoA carboxylase biotin carboxyl carrier protein: RA302_10835; acetyl-CoA/propionyl-CoA/long-chain acyl-CoA carboxylase, biotin carboxylase, biotin carboxyl carrier protein: RA302_10500; acetyl-CoA/propionyl-CoA carboxylase carboxyl transferase subunit: RA302_17595.
* Acetate <=> Acetyl-CoA. ATP + Acetate + CoA <=> AMP + Diphosphate + Acetyl-CoA (R00235, EC 6.2.1.1). Catalysed by acetyl-CoA synthetase: acs (RA302_02620), RA302_12190, RA302_28115.
* cis-beta-D-Glucosyl-2-hydroxycinnamate <=> cis-2-Hydroxycinnamate. cis-beta-D-Glucosyl-2-hydroxycinnamate + H2O <=> cis-2-Hydroxycinnamate + D-Glucose (R04998, EC 3.2.1.21). Catalysed by beta-glucosidase: RA302_13645.
* Acetaldehyde <=> Acetate. Acetaldehyde + NADP+ + H2O <=> Acetate + NADPH + H+ (R00711, EC 1.2.1.-). Catalysed by aldehyde dehydrogenase: RA302_09065.
* Pyruvate <=> Phosphoenolpyruvate. ATP + Pyruvate + H2O <=> AMP + Phosphoenolpyruvate + Orthophosphate (R00199, EC 2.7.9.2). Catalysed by pyruvate, water dikinase: ppsA (RA302_16125).
* Pyruvate <=> Phosphoenolpyruvate. ATP + Pyruvate <=> ADP + Phosphoenolpyruvate (R00200, EC 2.7.1.40). Catalysed by pyruvate kinase: pyk (RA302_15865).
* Pyruvate <=> Acetyl-CoA. Pyruvate + CoA + NAD+ <=> Acetyl-CoA + CO2 + NADH + H+ (R00209, EC 1.2.1.104). Catalysed by dihydrolipoyl dehydrogenase: lpdA.
* Sinapyl alcohol <=> Syringyl lignin (R03919, EC 1.11.1.21). Catalysed by catalase-peroxidase: katG (RA302_06010).
* Coniferyl alcohol <=> Guaiacyl lignin (R02596, EC 1.11.1.21). Catalysed by catalase-peroxidase: katG.
* 4-Coumaryl alcohol <=> p-Hydroxyphenyl lignin (R04007, EC 1.11.1.21). Catalysed by catalase-peroxidase: katG.
* Dimethylallyl diphosphate <=> tRNA containing 6-isopentenyladenosine. Dimethylallyl diphosphate + tRNA adenine <=> Diphosphate + tRNA containing 6-isopentenyladenosine (R01122, EC 2.5.1.75). Catalysed by tRNA dimethylallyltransferase: miaA (RA302_13155).
* Diacetyl <=> (S)-Acetoin. Diacetyl + NADH + H+ <=> (S)-Acetoin + NAD+ (R09078, EC 1.1.1.304). Catalysed by meso-butanediol dehydrogenase / (S,S)-butanediol dehydrogenase / diacetyl reductase: RA302_24650.
* L-Valine <=> 3-Methyl-2-oxobutanoic acid. L-Valine + Pyruvate <=> 3-Methyl-2-oxobutanoic acid + L-Alanine (R01215, EC 2.6.1.66). Catalysed by alanine-synthesizing transaminase: RA302_05085.
* 2-Oxoglutarate <=> Succinyl-CoA. 2-Oxoglutarate + CoA + NAD+ <=> Succinyl-CoA + CO2 + NADH + H+ (R08549, EC 1.2.1.105). Catalysed by dihydrolipoyl dehydrogenase: lpdA; multifunctional 2-oxoglutarate metabolism enzyme: RA302_19995.
* L-Glutamate <=> 2-Oxoglutarate. 2 L-Glutamate + NADP+ <=> L-Glutamine + 2-Oxoglutarate + NADPH + H+ (R00114, EC 1.4.1.13). Catalysed by glutamate synthase (NADPH) large chain: gltB (RA302_00300).
* L-Glutamate <=> L-Glutamyl 5-phosphate. ATP + L-Glutamate <=> ADP + L-Glutamyl 5-phosphate (R00239, EC 2.7.2.11). Catalysed by glutamate 5-kinase: proB (RA302_18185).
* L-Glutamate <=> N-Acetyl-L-glutamate. Acetyl-CoA + L-Glutamate <=> CoA + N-Acetyl-L-glutamate (R00259, EC 2.3.1.1). Catalysed by glutamate N-acetyltransferase / amino-acid N-acetyltransferase: argJ (RA302_15610).
* N-Acetyl-L-glutamate <=> N-Acetyl-L-glutamate 5-phosphate. ATP + N-Acetyl-L-glutamate <=> ADP + N-Acetyl-L-glutamate 5-phosphate (R02649, EC 2.7.2.8). Catalysed by acetylglutamate kinase: argB (RA302_15605).
* L-Glutamate + L-Aspartate 4-semialdehyde <=> 2-Oxoglutarate + L-2,4-Diaminobutanoate (R06977, EC 2.6.1.76). Catalysed by diaminobutyrate-2-oxoglutarate transaminase: ectB (RA302_18160).
* Uroporphyrinogen I <=> Coproporphyrinogen I. Uroporphyrinogen I <=> Coproporphyrinogen I + 4 CO2 (R04972, EC 4.1.1.37). Catalysed by uroporphyrinogen decarboxylase: hemE.
* Protoporphyrin <=> Magnesium protoporphyrin. ATP + Protoporphyrin + Magnesium cation + H2O <=> ADP + Orthophosphate + Magnesium protoporphyrin + 2 H+ (R03877, EC 6.6.1.1). Catalysed by magnesium chelatase subunit D: RA302_12405.
* 3-Phospho-D-glycerate <=> 3-Phosphonooxypyruvate. 3-Phospho-D-glycerate + NAD+ <=> 3-Phosphonooxypyruvate + NADH + H+ (R01513, EC 1.1.1.95). Catalysed by D-3-phosphoglycerate dehydrogenase / 2-oxoglutarate reductase: serA (RA302_11650).
* L-Serine <=> Pyruvate. L-Serine <=> Pyruvate + Ammonia (R00220, EC 4.3.1.19). Catalysed by threonine dehydratase: ilvA (RA302_20705).
* L-Serine <=> O-Phospho-L-serine. O-Phospho-L-serine + H2O <=> L-Serine + Orthophosphate (R00582, EC 3.1.3.3). Catalysed by phosphoserine phosphatase: serB (RA302_11440).
* O-Phospho-L-serine <=> 3-Phosphonooxypyruvate. O-Phospho-L-serine + 2-Oxoglutarate <=> 3-Phosphonooxypyruvate + L-Glutamate (R04173, EC 2.6.1.52). Catalysed by phosphoserine aminotransferase: serC (RA302_22550).
* L-Serine <=> L-Cysteine. L-Serine + Hydrogen sulfide <=> L-Cysteine + H2O (R00891, EC 4.2.1.22). Catalysed by cystathionine beta-synthase: RA302_20715.
* L-Serine <=> L-Cystathionine. L-Serine + L-Homocysteine <=> L-Cystathionine + H2O (R01290, EC 4.2.1.22). Catalysed by cystathionine beta-synthase: RA302_20715.
* L-Homocysteine <=> L-Methionine. 5-Methyltetrahydrofolate + L-Homocysteine <=> Tetrahydrofolate + L-Methionine (R00946, EC 2.1.1.13). Catalysed by 5-methyltetrahydrofolate--homocysteine methyltransferase: metH (RA302_15120), metH (RA302_33365).
* 2-(2'-Methylthio)ethylmalic acid <=> 3-(2'-Methylthio)ethylmalic acid (R08620, EC 4.2.1.170). Catalysed by 3-isopropylmalate/(R)-2-methylmalate dehydratase large subunit: leuC.
* 2-Phospho-D-glycerate <=> Phosphoenolpyruvate. 2-Phospho-D-glycerate <=> Phosphoenolpyruvate + H2O (R00658, EC 4.2.1.11). Catalysed by enolase 1/2/3: eno (RA302_20805), eno (RA302_30560).
* Ammonia <=> L-Glutamine. L-Glutamine + H2O <=> L-Glutamate + Ammonia (R00256, EC 3.5.1.2, 6.3.5.5). Catalysed by glutaminase: glsA (RA302_13515); carbamoyl-phosphate synthase large subunit: carB; carbamoyl-phosphate synthase small subunit: carA; phosphoribosylformylglycinamidine synthase subunit PurQ / glutaminase: purQ (RA302_05080).
* L-Proline <=> (S)-1-Pyrroline-5-carboxylate. L-Proline + NAD+ <=> (S)-1-Pyrroline-5-carboxylate + NADH + H+ (R01248, EC 1.5.1.2). Catalysed by pyrroline-5-carboxylate reductase: proC (RA302_08175).
* L-Proline <=> (S)-1-Pyrroline-5-carboxylate. L-Proline + NADP+ <=> (S)-1-Pyrroline-5-carboxylate + NADPH + H+ (R01251, EC 1.5.1.2). Catalysed by pyrroline-5-carboxylate reductase: proC.
* ATP + Glycerol <=> ADP + sn-Glycerol 3-phosphate (R00847, EC 2.7.1.30). Catalysed by glycerol kinase: glpK (RA302_10320), glpK (RA302_22490).
* Links Triacylglycerol and 1,2-Diacyl-sn-glycerol. Triacylglycerol + H2O <=> 1,2-Diacyl-sn-glycerol + Fatty acid (R02250, EC 3.1.1.3). Catalysed by triacylglycerol lipase: RA302_25820.
* 1,2-Diacyl-sn-glycerol <=> Phosphatidate. ATP + 1,2-Diacyl-sn-glycerol <=> ADP + Phosphatidate (R02240, EC 2.7.1.107). Catalysed by diacylglycerol kinase (ATP): RA302_24360.
* Links Triacylglycerol and 1,2-Diacyl-sn-glycerol. Triacylglycerol + CoA <=> 1,2-Diacyl-sn-glycerol + Acyl-CoA (R02251, EC 2.3.1.20). Catalysed by diacylglycerol O-acyltransferase / trehalose O-mycolyltransferase / mycolyltransferase Ag85: RA302_26345.
* ADP <=> ATP. ATP + NDP <=> ADP + Nucleoside triphosphate (R00331, EC 2.7.4.6). Catalysed by nucleoside-diphosphate kinase: ndk (RA302_18210).
* N-Acetyl-L-glutamate 5-semialdehyde <=> N-Acetyl-L-glutamate 5-phosphate. N-Acetyl-L-glutamate 5-semialdehyde + Orthophosphate + NADP+ <=> N-Acetyl-L-glutamate 5-phosphate + NADPH + H+ (R03443, EC 1.2.1.38). Catalysed by N-acetyl-gamma-glutamyl-phosphate reductase: argC (RA302_15615).
* sn-Glycerol 3-phosphate <=> Glycerone phosphate. sn-Glycerol 3-phosphate + NAD+ <=> Glycerone phosphate + NADH + H+ (R00842, EC 1.1.1.94). Catalysed by glycerol-3-phosphate dehydrogenase (NAD(P)+): RA302_11725.
* sn-Glycerol 3-phosphate <=> Glycerone phosphate. sn-Glycerol 3-phosphate + NADP+ <=> Glycerone phosphate + NADPH + H+ (R00844, EC 1.1.1.94). Catalysed by glycerol-3-phosphate dehydrogenase (NAD(P)+): RA302_11725.
* D-Ribulose 5-phosphate <=> D-Xylulose 5-phosphate (R01529, EC 5.1.3.1). Catalysed by ribulose-phosphate 3-epimerase: rpe (RA302_14280).
* D-Fructose 6-phosphate <=> D-Fructose 1,6-bisphosphate. ATP + D-Fructose 6-phosphate <=> ADP + D-Fructose 1,6-bisphosphate (R00756, EC 2.7.1.11). Catalysed by ATP-dependent phosphofructokinase / diphosphate-dependent phosphofructokinase: RA302_11595.
* D-Fructose 1,6-bisphosphate <=> Glycerone phosphate + D-Glyceraldehyde 3-phosphate (R01068, EC 4.1.2.13). Catalysed by fructose-bisphosphate aldolase, class II: fbaA (RA302_07050).
* D-Glyceraldehyde 3-phosphate <=> Glycerone phosphate (R01015, EC 5.3.1.1). Catalysed by triosephosphate isomerase (TIM): tpiA (RA302_14340).
* D-Glyceraldehyde 3-phosphate <=> 3-Phospho-D-glyceroyl phosphate. D-Glyceraldehyde 3-phosphate + Orthophosphate + NAD+ <=> 3-Phospho-D-glyceroyl phosphate + NADH + H+ (R01061, EC 1.2.1.12). Catalysed by glyceraldehyde 3-phosphate dehydrogenase (phosphorylating): gap (RA302_14330).
* D-Glyceraldehyde 3-phosphate + D-Fructose 6-phosphate <=> D-Erythrose 4-phosphate + D-Xylulose 5-phosphate. D-Fructose 6-phosphate + D-Glyceraldehyde 3-phosphate <=> D-Erythrose 4-phosphate + D-Xylulose 5-phosphate (R01067, EC 2.2.1.1). Catalysed by transketolase: tkt (RA302_14415).
* D-Glyceraldehyde 3-phosphate + Sedoheptulose 7-phosphate <=> D-Xylulose 5-phosphate + D-Ribose 5-phosphate. Sedoheptulose 7-phosphate + D-Glyceraldehyde 3-phosphate <=> D-Ribose 5-phosphate + D-Xylulose 5-phosphate (R01641, EC 2.2.1.1). Catalysed by transketolase: tkt.
* D-Glyceraldehyde 3-phosphate + Sedoheptulose 7-phosphate <=> D-Erythrose 4-phosphate + D-Fructose 6-phosphate. Sedoheptulose 7-phosphate + D-Glyceraldehyde 3-phosphate <=> D-Erythrose 4-phosphate + D-Fructose 6-phosphate (R08575, EC 2.2.1.2). Catalysed by transaldolase: tal (RA302_14410).
* D-Fructose 6-phosphate <=> D-Fructose 1,6-bisphosphate. D-Fructose 1,6-bisphosphate + H2O <=> D-Fructose 6-phosphate + Orthophosphate (R00762, EC 3.1.3.11). Catalysed by fructose-1,6-bisphosphatase II: glpX (RA302_20580).
* D-Fructose 6-phosphate <=> D-Fructose 1,6-bisphosphate. Diphosphate + D-Fructose 6-phosphate <=> Orthophosphate + D-Fructose 1,6-bisphosphate (R00764, EC 2.7.1.90). Catalysed by ATP-dependent phosphofructokinase / diphosphate-dependent phosphofructokinase: RA302_11595.
* 2-Oxoadipate <=> Glutaryl-CoA. 2-Oxoadipate + CoA + NAD+ <=> Glutaryl-CoA + CO2 + NADH + H+ (R01933, EC 1.2.1.-). Catalysed by dihydrolipoyl dehydrogenase: lpdA.
* Indole <=> L-Tryptophan. L-Serine + Indole <=> L-Tryptophan + H2O (R00674, EC 4.2.1.20). Catalysed by tryptophan synthase alpha chain: trpA.
* Urea-1-carboxylate <=> CO2. Urea-1-carboxylate + H2O <=> 2 CO2 + 2 Ammonia (R00005, EC 3.5.1.54). Catalysed by allophanate hydrolase: atzF (RA302_07735).
* L-Arginine <=> L-Citrulline. L-Arginine + H2O <=> L-Citrulline + Ammonia (R00552, EC 3.5.3.6). Catalysed by arginine deiminase: arcA (RA302_21305).
* Propanoyl-CoA <=> (S)-Methylmalonyl-CoA. ATP + Propanoyl-CoA + HCO3- <=> ADP + Orthophosphate + (S)-Methylmalonyl-CoA (R01859, EC 6.4.1.3). Catalysed by acetyl-CoA/propionyl-CoA/long-chain acyl-CoA carboxylase, biotin carboxylase, biotin carboxyl carrier protein: RA302_10500; acetyl-CoA/propionyl-CoA carboxylase carboxyl transferase subunit: RA302_17595; propionyl-CoA/long-chain acyl-CoA carboxylase carboxyl transferase subunit: RA302_10550; acyl-CoA carboxylase epsilon subunit: RA302_10545.
* (S)-Malate <=> Oxaloacetate. (S)-Malate + Quinone <=> Oxaloacetate + Hydroquinone (R00361, EC 1.1.5.4). Catalysed by malate dehydrogenase (quinone): mqo (RA302_12395).
* D-Glucose 1-phosphate <=> alpha-D-Glucose 6-phosphate (R00959, EC 5.4.2.2). Catalysed by phosphoglucomutase: pgm (RA302_11255).
* alpha-D-Glucose 6-phosphate <=> beta-D-Glucose 6-phosphate (R02739, EC 5.3.1.9). Catalysed by glucose-6-phosphate isomerase: pgi (RA302_21615).
* beta-D-Glucose 6-phosphate <=> D-Glucono-1,5-lactone 6-phosphate. beta-D-Glucose 6-phosphate + NADP+ <=> D-Glucono-1,5-lactone 6-phosphate + NADPH + H+ (R02736, EC 1.1.1.363, 1.1.1.49). Catalysed by glucose-6-phosphate 1-dehydrogenase: zwf (RA302_14405).
* D-Glucono-1,5-lactone 6-phosphate <=> 6-Phospho-D-gluconate. D-Glucono-1,5-lactone 6-phosphate + H2O <=> 6-Phospho-D-gluconate (R02035, EC 3.1.1.31). Catalysed by 6-phosphogluconolactonase: pgl (RA302_14395).
* 6-Phospho-D-gluconate <=> D-Ribulose 5-phosphate. 6-Phospho-D-gluconate + NADP+ <=> D-Ribulose 5-phosphate + CO2 + NADPH + H+ (R01528, EC 1.1.1.44). Catalysed by 6-phosphogluconate dehydrogenase: gnd (RA302_00015), gndA (RA302_14695).
* 6-Phospho-D-gluconate <=> D-Ribulose 5-phosphate. 6-Phospho-D-gluconate + NAD+ <=> D-Ribulose 5-phosphate + CO2 + NADH + H+ (R10221, EC 1.1.1.343). Catalysed by 6-phosphogluconate dehydrogenase: gnd, gndA.
* beta-D-Glucose 6-phosphate <=> D-Glucono-1,5-lactone 6-phosphate. beta-D-Glucose 6-phosphate + NAD+ <=> D-Glucono-1,5-lactone 6-phosphate + NADH + H+ (R10907, EC 1.1.1.363). Catalysed by glucose-6-phosphate 1-dehydrogenase: zwf.
* alpha-D-Glucose 6-phosphate <=> beta-D-Fructose 6-phosphate (R02740, EC 5.3.1.9). Catalysed by glucose-6-phosphate isomerase: pgi.
* alpha-D-Glucose 6-phosphate <=> D-Fructose 6-phosphate (R13199, EC 5.3.1.9). Catalysed by glucose-6-phosphate isomerase: pgi.
* D-Glucose 1-phosphate <=> D-Glucose 6-phosphate (R08639, EC 5.4.2.2). Catalysed by phosphoglucomutase: pgm.
* D-Glucose 6-phosphate <=> D-Glucose. ATP + D-Glucose <=> ADP + D-Glucose 6-phosphate (R00299, EC 2.7.1.2). Catalysed by glucokinase: RA302_05345.
* D-Gluconic acid <=> 6-Phospho-D-gluconate. ATP + D-Gluconic acid <=> ADP + 6-Phospho-D-gluconate (R01737, EC 2.7.1.12). Catalysed by gluconokinase: RA302_25835.
* D-Glucose 6-phosphate <=> D-Fructose 6-phosphate (R00771, EC 5.3.1.9). Catalysed by glucose-6-phosphate isomerase: pgi.
* Starch <=> D-Glucose 1-phosphate. Starch + Orthophosphate <=> Amylose + D-Glucose 1-phosphate (R02111, EC 2.4.1.1). Catalysed by glycogen phosphorylase: glgP (RA302_18785).
* L-Homoserine <=> O-Succinyl-L-homoserine. Succinyl-CoA + L-Homoserine <=> CoA + O-Succinyl-L-homoserine (R01777, EC 2.3.1.46). Catalysed by homoserine O-acetyltransferase/O-succinyltransferase: RA302_09995.
* Succinate <=> Succinyl-CoA. ATP + Succinate + CoA <=> ADP + Orthophosphate + Succinyl-CoA (R00405, EC 6.2.1.5). Catalysed by succinyl-CoA synthetase alpha subunit: sucD (RA302_21580); succinyl-CoA synthetase beta subunit: sucC (RA302_21585).
* L-Threonine <=> 2-Oxobutanoate. L-Threonine <=> 2-Oxobutanoate + Ammonia (R00996, EC 4.3.1.19). Catalysed by threonine dehydratase: ilvA.
* Aminofructose 6-phosphate <=> Iminoerythrose 4-phosphate. Aminofructose 6-phosphate + D-Ribose 5-phosphate <=> Iminoerythrose 4-phosphate + Sedoheptulose 7-phosphate (R06590, EC 2.2.1.1). Catalysed by transketolase: tkt.
* IMP <=> 1-(5'-Phosphoribosyl)-5-formamido-4-imidazolecarboxamide. IMP + H2O <=> 1-(5'-Phosphoribosyl)-5-formamido-4-imidazolecarboxamide (R01127, EC 3.5.4.10). Catalysed by phosphoribosylaminoimidazolecarboxamide formyltransferase / IMP cyclohydrolase: purH (RA302_21555).
* IMP <=> Xanthosine 5'-phosphate. IMP + NAD+ + H2O <=> Xanthosine 5'-phosphate + NADH + H+ (R01130, EC 1.1.1.205). Catalysed by IMP dehydrogenase: RA302_09645.
* Xanthosine 5'-phosphate <=> Xanthine. Xanthosine 5'-phosphate + Diphosphate <=> Xanthine + 5-Phospho-alpha-D-ribose 1-diphosphate (R02142, EC 2.4.2.8). Catalysed by hypoxanthine phosphoribosyltransferase: hpt (RA302_03335).
* Xanthosine 5'-phosphate <=> Xanthosine. Xanthosine 5'-phosphate + H2O <=> Xanthosine + Orthophosphate (R02719, EC 3.1.3.5). Catalysed by 5'-nucleotidase: RA302_01495; 5'-nucleotidase: RA302_07255.
* Xanthosine <=> Xanthine. Xanthosine + H2O <=> Xanthine + D-Ribose (R02143, EC 3.2.2.1). Catalysed by purine nucleosidase: RA302_14650.
* L-Asparagine <=> L-Aspartate. L-Asparagine + H2O <=> L-Aspartate + Ammonia (R00485, EC 3.5.1.1). Catalysed by L-asparaginase: RA302_27540.
* Sulfate <=> Adenylyl sulfate. ATP + Sulfate <=> Diphosphate + Adenylyl sulfate (R00529, EC 2.7.7.4). Catalysed by bifunctional enzyme CysN/CysC: cysC (RA302_00700), cysN (RA302_08280), cysC (RA302_19045); sulfate adenylyltransferase subunit 2: cysD (RA302_00705), cysD (RA302_08275), cysD (RA302_17970), cysD (RA302_19050).
* L-Asparagine <=> L-Aspartate. ATP + L-Aspartate + L-Glutamine + H2O <=> AMP + Diphosphate + L-Asparagine + L-Glutamate (R00578, EC 6.3.5.4). Catalysed by asparagine synthase (glutamine-hydrolysing): asnB (RA302_17230).
* N-Acetylornithine <=> L-Ornithine. N-Acetylornithine + H2O <=> Acetate + L-Ornithine (R00669, EC 3.5.1.16). Catalysed by acetylornithine deacetylase: argE (RA302_01940).
* (S)-Lactate <=> Pyruvate. (S)-Lactate + NAD+ <=> Pyruvate + NADH + H+ (R00703, EC 1.1.1.27). Catalysed by L-lactate dehydrogenase: RA302_20480.
* 5-Phosphoribosylamine <=> 5-Phospho-alpha-D-ribose 1-diphosphate. 5-Phosphoribosylamine + Diphosphate + L-Glutamate <=> L-Glutamine + 5-Phospho-alpha-D-ribose 1-diphosphate + H2O (R01072, EC 2.4.2.14). Catalysed by amidophosphoribosyltransferase: purF (RA302_23635).
* Butanoyl-CoA <=> Crotonoyl-CoA. Butanoyl-CoA + FAD <=> FADH2 + Crotonoyl-CoA (R01175, EC 1.3.3.6). Catalysed by acyl-CoA oxidase: RA302_08325.
* beta-D-Glucose <=> beta-D-Glucose 6-phosphate. ATP + beta-D-Glucose <=> ADP + beta-D-Glucose 6-phosphate (R01600, EC 2.7.1.2). Catalysed by glucokinase: RA302_05345.
* beta-D-Glucose <=> beta-D-Glucose 6-phosphate. Polyphosphate + beta-D-Glucose <=> Polyphosphate + beta-D-Glucose 6-phosphate (R02187, EC 2.7.1.63). Catalysed by polyphosphate glucokinase: RA302_13425.
* alpha-D-Glucose <=> alpha-D-Glucose 6-phosphate. ATP + alpha-D-Glucose <=> ADP + alpha-D-Glucose 6-phosphate (R01786, EC 2.7.1.2). Catalysed by glucokinase: RA302_05345.
* (S)-3-Hydroxybutanoyl-CoA <=> Acetoacetyl-CoA. (S)-3-Hydroxybutanoyl-CoA + NAD+ <=> Acetoacetyl-CoA + NADH + H+ (R01975, EC 1.1.1.35). Catalysed by 3-hydroxyacyl-CoA dehydrogenase / enoyl-CoA hydratase / 3-hydroxybutyryl-CoA epimerase: RA302_02090.
* alpha-D-Glucose <=> alpha-D-Glucose 6-phosphate. Polyphosphate + alpha-D-Glucose <=> Polyphosphate + alpha-D-Glucose 6-phosphate (R02189, EC 2.7.1.63). Catalysed by polyphosphate glucokinase: RA302_13425.
* Prunasin <=> Mandelonitrile. Prunasin + H2O <=> Mandelonitrile + D-Glucose (R02558, EC 3.2.1.21). Catalysed by beta-glucosidase: RA302_13645.
* (R,R)-Butane-2,3-diol <=> (R)-Acetoin. (R,R)-Butane-2,3-diol + NAD+ <=> (R)-Acetoin + NADH + H+ (R02946, EC 1.1.1.4). Catalysed by (R,R)-butanediol dehydrogenase / meso-butanediol dehydrogenase / diacetyl reductase: RA302_19450; meso-butanediol dehydrogenase / (S,S)-butanediol dehydrogenase / diacetyl reductase: RA302_24650.
* Prunasin <=> Amygdalin. Prunasin + D-Glucose <=> Amygdalin + H2O (R02985, EC 3.2.1.21). Catalysed by beta-glucosidase: RA302_13645.
* (S)-3-Hydroxybutanoyl-CoA <=> Crotonoyl-CoA. (S)-3-Hydroxybutanoyl-CoA <=> Crotonoyl-CoA + H2O (R03026, EC 4.2.1.17). Catalysed by enoyl-CoA hydratase: RA302_11470, RA302_19120; 3-hydroxyacyl-CoA dehydrogenase / enoyl-CoA hydratase / 3-hydroxybutyryl-CoA epimerase: RA302_02090.
* Links (S)-2-Methylbutanoyl-CoA and CoA. (S)-2-Methylbutanoyl-CoA + Enzyme N6-(dihydrolipoyl)lysine <=> CoA + [Dihydrolipoyllysine-residue (2-methylpropanoyl)transferase] S-(2-methylbutanoyl)dihydrolipoyllysine (R03174, EC 2.3.1.168). Catalysed by 2-oxoisovalerate dehydrogenase E2 component (dihydrolipoyl transacylase): RA302_19290, RA302_29745.
* (S,S)-Butane-2,3-diol <=> (S)-Acetoin. (S,S)-Butane-2,3-diol + NAD+ <=> (S)-Acetoin + NADH + H+ (R03707, EC 1.1.1.76). Catalysed by meso-butanediol dehydrogenase / (S,S)-butanediol dehydrogenase / diacetyl reductase: RA302_24650.
* 5-Phosphoribosylamine <=> 5'-Phosphoribosylglycinamide. ATP + 5-Phosphoribosylamine + Glycine <=> ADP + Orthophosphate + 5'-Phosphoribosylglycinamide (R04144, EC 6.3.4.13). Catalysed by phosphoribosylamine---glycine ligase: purD (RA302_04900).
* 5'-Phosphoribosylglycinamide <=> 5'-Phosphoribosyl-N-formylglycinamide. 10-Formyltetrahydrofolate + 5'-Phosphoribosylglycinamide <=> Tetrahydrofolate + 5'-Phosphoribosyl-N-formylglycinamide (R04325, EC 2.1.2.2). Catalysed by phosphoribosylglycinamide formyltransferase 1: purN (RA302_21560).
* 5'-Phosphoribosyl-N-formylglycinamide <=> 2-(Formamido)-N1-(5'-phosphoribosyl)acetamidine. ATP + 5'-Phosphoribosyl-N-formylglycinamide + L-Glutamine + H2O <=> ADP + Orthophosphate + 2-(Formamido)-N1-(5'-phosphoribosyl)acetamidine + L-Glutamate (R04463, EC 6.3.5.3). Catalysed by phosphoribosylformylglycinamidine synthase subunit PurS: purS (RA302_05075); phosphoribosylformylglycinamidine synthase subunit PurQ / glutaminase: purQ; phosphoribosylformylglycinamidine synthase subunit PurL: purL (RA302_23655).
* 2-(Formamido)-N1-(5'-phosphoribosyl)acetamidine <=> Aminoimidazole ribotide. ATP + 2-(Formamido)-N1-(5'-phosphoribosyl)acetamidine <=> ADP + Orthophosphate + Aminoimidazole ribotide (R04208, EC 6.3.3.1). Catalysed by phosphoribosylformylglycinamidine cyclo-ligase: purM (RA302_23615).
* 5-Carboxyamino-1-(5-phospho-D-ribosyl)imidazole <=> 1-(5-Phospho-D-ribosyl)-5-amino-4-imidazolecarboxylate (R07405, EC 5.4.99.18). Catalysed by 5-(carboxyamino)imidazole ribonucleotide mutase: purE (RA302_10590).
* 1-(5'-Phosphoribosyl)-5-amino-4-(N-succinocarboxamide)-imidazole <=> 1-(5'-Phosphoribosyl)-5-amino-4-imidazolecarboxamide. 1-(5'-Phosphoribosyl)-5-amino-4-(N-succinocarboxamide)-imidazole <=> Fumarate + 1-(5'-Phosphoribosyl)-5-amino-4-imidazolecarboxamide (R04559, EC 4.3.2.2). Catalysed by adenylosuccinate lyase: purB (RA302_04970).
* 1-(5'-Phosphoribosyl)-5-amino-4-imidazolecarboxamide <=> 1-(5'-Phosphoribosyl)-5-formamido-4-imidazolecarboxamide. 10-Formyltetrahydrofolate + 1-(5'-Phosphoribosyl)-5-amino-4-imidazolecarboxamide <=> Tetrahydrofolate + 1-(5'-Phosphoribosyl)-5-formamido-4-imidazolecarboxamide (R04560, EC 2.1.2.3). Catalysed by phosphoribosylaminoimidazolecarboxamide formyltransferase / IMP cyclohydrolase: purH.
* 5'-Phosphoribosylglycinamide <=> 5'-Phosphoribosyl-N-formylglycinamide. Formate + ATP + 5'-Phosphoribosylglycinamide <=> ADP + Orthophosphate + 5'-Phosphoribosyl-N-formylglycinamide (R06974, EC 6.3.1.21). Catalysed by phosphoribosylglycinamide formyltransferase 2: purT (RA302_07190).
* (2S,3S)-3-Hydroxy-2-methylbutanoyl-CoA <=> 2-Methylacetoacetyl-CoA. (2S,3S)-3-Hydroxy-2-methylbutanoyl-CoA + NAD+ <=> 2-Methylacetoacetyl-CoA + NADH + H+ (R04203, EC 1.1.1.35). Catalysed by 3-hydroxyacyl-CoA dehydrogenase / enoyl-CoA hydratase / 3-hydroxybutyryl-CoA epimerase: RA302_02090.
* (2S,3S)-3-Hydroxy-2-methylbutanoyl-CoA <=> 2-Methylbut-2-enoyl-CoA. (2S,3S)-3-Hydroxy-2-methylbutanoyl-CoA <=> 2-Methylbut-2-enoyl-CoA + H2O (R04204, EC 4.2.1.17). Catalysed by enoyl-CoA hydratase: RA302_11470, RA302_19120; 3-hydroxyacyl-CoA dehydrogenase / enoyl-CoA hydratase / 3-hydroxybutyryl-CoA epimerase: RA302_02090.
* meso-2,3-Butanediol <=> (S)-Acetoin. meso-2,3-Butanediol + NAD+ <=> (S)-Acetoin + NADH + H+ (R10504, EC 1.1.1.-). Catalysed by (R,R)-butanediol dehydrogenase / meso-butanediol dehydrogenase / diacetyl reductase: RA302_19450.
* meso-2,3-Butanediol <=> (R)-Acetoin. meso-2,3-Butanediol + NAD+ <=> (R)-Acetoin + NADH + H+ (R10505, EC 1.1.1.-). Catalysed by meso-butanediol dehydrogenase / (S,S)-butanediol dehydrogenase / diacetyl reductase: RA302_24650.
* Very-long-chain acyl-CoA <=> Very-long-chain alpha-carboxyacyl-CoA. ATP + Very-long-chain acyl-CoA + HCO3- <=> ADP + Orthophosphate + Very-long-chain alpha-carboxyacyl-CoA (R13256, EC 6.4.1.-). Catalysed by acetyl-CoA/propionyl-CoA/long-chain acyl-CoA carboxylase, biotin carboxylase, biotin carboxyl carrier protein: RA302_10500; propionyl-CoA/long-chain acyl-CoA carboxylase carboxyl transferase subunit: RA302_10550; acyl-CoA carboxylase epsilon subunit: RA302_10545.
* Bilirubin <=> Biliverdin. Bilirubin + Oxidised coenzyme F420-(gamma-Glu)n <=> Biliverdin + Reduced coenzyme F420-(gamma-Glu)n (R12481, EC 1.3.98.-). Catalysed by F420H(2)-dependent biliverdin reductase: RA302_14985.
* Links Long-chain (3R)-3-hydroxyacyl-[acyl-carrier protein] and Long-chain trans-2-enoyl-[acyl-carrier protein]. Long-chain (3R)-3-hydroxyacyl-[acyl-carrier protein] <=> Long-chain trans-2-enoyl-[acyl-carrier protein] + H2O (R13260, EC 4.2.1.-). Catalysed by meromycolic acid (3R)-3-hydroxyacyl-[acyl-carrier protein] dehydratase HadA: hadA; meromycolic acid (3R)-3-hydroxyacyl-[acyl-carrier protein] dehydratase HadB: hadB.
* Links Very-long-chain (3R)-3-hydroxyacyl-[acyl-carrier protein] and Very-long-chain 3-oxoacyl-[acyl-carrier protein]. Very-long-chain (3R)-3-hydroxyacyl-[acyl-carrier protein] + NADP+ <=> Very-long-chain 3-oxoacyl-[acyl-carrier protein] + NADPH + H+ (R13263, EC 1.1.1.-). Catalysed by meromycolic acid 3-oxoacyl-[acyl-carrier protein] reductase: fabG1.
* Links Very-long-chain (3R)-3-hydroxyacyl-[acyl-carrier protein] and Very-long-chain trans-2-enoyl-[acyl-carrier protein]. Very-long-chain (3R)-3-hydroxyacyl-[acyl-carrier protein] <=> Very-long-chain trans-2-enoyl-[acyl-carrier protein] + H2O (R13264, EC 4.2.1.-). Catalysed by meromycolic acid (3R)-3-hydroxyacyl-[acyl-carrier protein] dehydratase HadA: hadA; meromycolic acid (3R)-3-hydroxyacyl-[acyl-carrier protein] dehydratase HadB: hadB.
* Links Very-long-chain acyl-[acyl-carrier protein] and Very-long-chain trans-2-enoyl-[acyl-carrier protein]. Very-long-chain acyl-[acyl-carrier protein] + NAD+ <=> Very-long-chain trans-2-enoyl-[acyl-carrier protein] + NADH + H+ (R13265, EC 1.3.1.118). Catalysed by meromycolic acid enoyl-[acyl-carrier protein] reductase: inhA.
* Meromycolic acid <=> Meromycoloyl-[acp Pks13]. ATP + Meromycolic acid + Acyl-carrier protein <=> AMP + Diphosphate + Meromycoloyl-[acp Pks13] (R13274, EC 6.2.1.-). Catalysed by fatty acyl-AMP ligase FadD32: fadD32 (RA302_01185).
* Trehalose monomycolate <=> Trehalose dimycolate + alpha,alpha-Trehalose. 2 Trehalose monomycolate <=> alpha,alpha-Trehalose + Trehalose dimycolate (R13277, EC 2.3.1.122). Catalysed by diacylglycerol O-acyltransferase / trehalose O-mycolyltransferase / mycolyltransferase Ag85: RA302_26345.
* alpha,alpha'-Trehalose 6-phosphate <=> alpha,alpha-Trehalose. alpha,alpha'-Trehalose 6-phosphate + H2O <=> alpha,alpha-Trehalose + Orthophosphate (R02778, EC 3.1.3.12). Catalysed by trehalose 6-phosphate phosphatase: otsB (RA302_13880), otsB (RA302_16180).
* (S)-3-Methyl-2-oxopentanoic acid + Enzyme N6-(lipoyl)lysine <=> [Dihydrolipoyllysine-residue (2-methylpropanoyl)transferase] S-(2-methylbutanoyl)dihydrolipoyllysine + CO2 (R04225, EC 1.2.4.4). Catalysed by 2-oxoisovalerate dehydrogenase E1 component subunit alpha: pdhA (RA302_19280), pdhA (RA302_29755); 2-oxoisovalerate dehydrogenase E1 component subunit beta: RA302_19285, RA302_29750.
* Enzyme N6-(dihydrolipoyl)lysine + NAD+ <=> Enzyme N6-(lipoyl)lysine + NADH + H+ (R07618, EC 1.8.1.4). Catalysed by dihydrolipoyl dehydrogenase: lpdA.
* Long-chain acyl-[acyl-carrier protein] + NAD+ <=> Long-chain trans-2-enoyl-[acyl-carrier protein] + NADH + H+ (R13261, EC 1.3.1.118). Catalysed by meromycolic acid enoyl-[acyl-carrier protein] reductase: inhA.

Other genes on the map
* pks13 (RA302_01190): polyketide synthase 13 [K12437]

Modules complete in this genome
* Valine/isoleucine biosynthesis, pyruvate => valine / 2-oxobutanoate => isoleucine (M00019)
* Cysteine biosynthesis, serine => cysteine (M00021)
* Shikimate pathway, phosphoenolpyruvate + erythrose-4P => chorismate (M00022)
* Histidine biosynthesis, PRPP => histidine (M00026)
* Glyoxylate cycle (M00012)
* Leucine biosynthesis, 2-oxoisovalerate => 2-oxoisocaproate (M00432)
* dTDP-L-Rha biosynthesis, Glc-1P => dTDP-L-Rha (M00793)
